Ubiquinone and other terpenoid-quinone biosynthesis in Enterococcus faecalis B1138
Subsystem of AGORA2 Enterococcus faecalis B1138, a genome-scale metabolic model of Enterococcus faecalis B1138, version 2.01. It holds 24 reactions and 11 genes.

reaction | equation | compartment | EC | gene rule | PMID
Chorismate pyruvate lyase | chorismate → 4-hydroxybenzoate + Pyruvate | cytosol | 4.1.3.40 | - | -
Hydroxybenzoate octaprenyltransferase | 4-hydroxybenzoate + all-trans-Octaprenyl diphosphate → 3-Octaprenyl-4-hydroxybenzoate + Diphosphate | cytosol | 2.5.1.39 | - | -
Octaprenyl-hydroxybenzoate decarboxylase | 3-Octaprenyl-4-hydroxybenzoate + H+ → 2-Octaprenylphenol + CO2 | cytosol | 4.1.1.- | - | -
2-Octaprenylphenol hydroxylase (anaerobic) | 2-Octaprenylphenol + 2 ATP + 3 H2O + NAD+ → 2-Octaprenyl-6-hydroxyphenol + 2 ADP + 3 H+ + NADH + 2 phosphate | cytosol | - | - | -
2-octaprenyl-6-hydroxyphenol methylase | 2-Octaprenyl-6-hydroxyphenol + S-Adenosyl-L-methionine → 2-Octaprenyl-6-methoxyphenol + S-Adenosyl-L-homocysteine + H+ | cytosol | 2.1.1.222, 2.1.1.64 | - | -
2-octaprenyl-6-methoxyphenol hydroxylase (anaerobic) | 2-Octaprenyl-6-methoxyphenol + 2 ATP + 3 H2O + NAD+ → 2-Octaprenyl-6-methoxy-1,4-benzoquinol + 2 ADP + 3 H+ + NADH + 2 phosphate | cytosol | 1.14.13.- | - | -
2-Octaprenyl-6-methoxy-benzoquinol methylase | 2-Octaprenyl-6-methoxy-1,4-benzoquinol + S-Adenosyl-L-methionine → 2-Octaprenyl-3-methyl-6-methoxy- 1,4-benzoquinol + S-Adenosyl-L-homocysteine + H+ | cytosol | 2.1.1.201 | - | -
2-Octaprenyl-3-methyl-6-methoxy-1,4-benzoquinol hydroxylase (anaerobic) | 2-Octaprenyl-3-methyl-6-methoxy- 1,4-benzoquinol + 2 ATP + 3 H2O + NAD+ → 2-Octaprenyl-3-methyl-5-hydroxy-6-methoxy-1,4-benzoquinol + 2 ADP + 3 H+ + NADH + 2 phosphate | cytosol | 1.14.13.- | - | -
3-Dimethylubiquinonol 3-methyltransferase | 2-Octaprenyl-3-methyl-5-hydroxy-6-methoxy-1,4-benzoquinol + S-Adenosyl-L-methionine → S-Adenosyl-L-homocysteine + H+ + Ubiquinol-8 | cytosol | 2.1.1.64 | - | -
S-adenosylmethione,2-demthylmenaquinone methyltransferase (menaquinone 7) | S-Adenosyl-L-homocysteine + Menaquinol 7 + NADP+ → 2-Demethylmenaquinone 7 + S-Adenosyl-L-methionine + NADPH | cytosol | - | - | -
1,4-dihydroxy-2-naphthoate polyprenyltransferase | 2-Demethylmenaquinone 7 + CO2 + NADH + Diphosphate → 1,4-Dihydroxy-2-naphthoate + all-trans-Heptaprenyl diphosphate + NAD+ | cytosol | 2.5.1.74 | - | -
1,4-dihydroxy-2-naphthoate octaprenyltransferase | 1,4-Dihydroxy-2-naphthoate + all-trans-Octaprenyl diphosphate → 2-Demethylmenaquinone 8 + CO2 + H+ + Diphosphate | cytosol | - | 1157379.3.1501.peg or 1157379.3.2593.peg | -
S-adenosylmethione:2-demthylmenaquinone methyltransferase (menaquinone 8) | 2-Demethylmenaquinone 8 + S-Adenosyl-L-methionine ⇌ S-Adenosyl-L-homocysteine + H+ + Menaquinone 8 | cytosol | - | - | -
1,4-dihydroxy-2-naphthoate octaprenyltransferase | 1,4-Dihydroxy-2-naphthoate + H+ + all-trans-Octaprenyl diphosphate → 2-Demethylmenaquinol 8 + CO2 + Diphosphate | cytosol | 2.5.1.74 | - | -
S-adenosylmethione:2-demthylmenaquinole methyltransferase (menaquinone 8) | 2-Demethylmenaquinol 8 + S-Adenosyl-L-methionine → S-Adenosyl-L-homocysteine + H+ + Menaquinol 8 | cytosol | 2.1.1.163 | - | -
2 succinyl 6 hydroxy 2 4 cyclohexadiene 1 carboxylate synthase | 2-Oxoglutarate + H+ + Isochorismate ⇌ 2-Succinyl-6-hydroxy-2,4-cyclohexadiene-1-carboxylate + CO2 + Pyruvate | cytosol | 4.2.99.20, 2.2.1.9 | - | -
O-succinylbenzoate-CoA synthase | 2-Succinyl-6-hydroxy-2,4-cyclohexadiene-1-carboxylate → H2O + o-Succinylbenzoate | cytosol | 4.2.1.- | 1157379.3.363.peg or 1157379.3.3052.peg | -
o-succinylbenzoate-CoA ligase | ATP + CoA + o-Succinylbenzoate → AMP + Diphosphate + O-Succinylbenzoyl-CoA | cytosol | 6.2.1.26 | 1157379.3.3048.peg | -
1,4-dihydroxy-2-naphthoyl-CoA synthase | H+ + O-Succinylbenzoyl-CoA → 1,4-Dihydroxy-2-naphthoyl-CoA + H2O | cytosol | - | SO1_RS19665 | -
1,4-dihydroxy-2-naphthoyl-CoA hydrolase | 1,4-Dihydroxy-2-naphthoyl-CoA + H2O → CoA + 1,4-Dihydroxy-2-naphthoate + H+ | cytosol | - | 1157379.3.3046.peg | -
naphthoate synthase | O-Succinylbenzoyl-CoA → CoA + 1,4-Dihydroxy-2-naphthoate | cytosol | 4.1.3.36 | 1157379.3.3047.peg | -
isochorismate synthase | chorismate ⇌ Isochorismate | cytosol | 5.4.99.6 | 1157379.3.3049.peg | -
2-succinyl-5-enolpyruvyl-6-hydroxy-3-cyclohexene-1-carboxylic-acid synthase | 2-Oxoglutarate + H+ + Isochorismate → 2-Succinyl-5-enolpyruvyl-6-hydroxy-3-cyclohexene-1-carboxylate + CO2 | cytosol | 2.2.1.9 | 1157379.3.3050.peg | -
2-succinyl-6-hydroxy-2,4-cyclohexadiene-1-carboxylate synthase | 2-Succinyl-5-enolpyruvyl-6-hydroxy-3-cyclohexene-1-carboxylate → 2-Succinyl-6-hydroxy-2,4-cyclohexadiene-1-carboxylate + Pyruvate | cytosol | 4.2.99.20 | 1157379.3.3051.peg | -

Genes: 1157379.3.1501.peg, 1157379.3.2593.peg, SO1_RS19665, 1157379.3.3049.peg, 1157379.3.3046.peg, 1157379.3.3047.peg, 1157379.3.3050.peg, 1157379.3.3051.peg, 1157379.3.3048.peg, 1157379.3.363.peg, 1157379.3.3052.peg